Sphingolipid metabolism in Scheffersomyces stipitis
Subsystem of Pichia stipitis (Fxe/biomodels), a genome-scale metabolic model of Scheffersomyces stipitis. It holds 43 reactions.

reaction | equation | compartment | EC | gene rule | PMID
r32: Sphinganine:NADP+ 3-oxidoreductase | H+ + NADPH + 3-Dehydrosphinganine → NADP+ + Sphinganine | cytosol | - | - | -
r116: L-Kynurenine:2-oxoglutarate aminotransferase | H+ + NADPH + Oxygen + Sphinganine → H2O + NADP+ + Phytosphingosine | cytosol | - | - | -
r373: acyl-CoA:sphingosine N-acyltransferase | Acyl-CoA + Sphinganine → CoA + Dihydroceramide | cytosol | - | - | -
r596: ATP:sphinganine 1-phosphotransferase | ATP + Sphinganine → ADP + Sphinganine 1-phosphate | cytosol | - | - | -
r727: 3-sn-phosphatidate phosphohydrolase | H2O + Sphinganine 1-phosphate → Orthophosphate + Sphinganine | cytosol | - | - | -
r790: N-acylsphingosine amidohydrolase | Sphinganine + Fatty acid → H2O + Dihydroceramide | cytosol | - | - | -
r374: Acyl-CoA:sphingosine N-acyltransferase | Acyl-CoA + Sphingosyl-phosphocholine ⇌ CoA + Sphingomyelin | cytosol | - | - | -
r670: ceramide:phosphatidylcholine cholinephosphotransferase | Phosphatidylcholine + N-Acylsphingosine ⇌ 1,2-Diacyl-sn-glycerol + Sphingomyelin | cytosol | - | - | -
r671: CDP-choline:N-acylsphingosine cholinephosphotransferase | CDP-choline + N-Acylsphingosine ⇌ CMP + Sphingomyelin | cytosol | - | - | -
r746: Sphingomyelin cholinephosphohydrolase | H2O + Sphingomyelin ⇌ Choline phosphate + N-Acylsphingosine | cytosol | - | - | -
r465: UDP-glucose:N-acylsphingosine D-glucosyltransferase | UDP-glucose + N-Acylsphingosine → UDP + Glucosylceramide | cytosol | - | - | -
r756: Sphingomyelin ceramide-phosphohydrolase | H2O + Sphingomyelin ⇌ Choline + Ceramide 1-phosphate | cytosol | - | - | -
r409: Palmitoyl-CoA:L-serine C-palmitoyltransferase (decarboxylating) | L-Serine + Palmitoyl-CoA → CoA + CO2 + 3-Dehydrosphinganine(C18:1) | cytosol | - | - | -
r30: Sphinganine:NADP+ 3-oxidoreductase | NADPH + 3-Dehydrosphinganine(C18:1) → NADP(+) + Sphinganine(C18:1) | cytosol | - | - | -
r117: Sphinganine(C18:1), NADPH: oxygen oxidoreductase | H+ + NADPH + Oxygen + Sphinganine(C18:1) ⇌ H2O + NADP+ + Phytosphingosine(C18:1) | cytosol | - | - | -
r379: Tetracosanoyl-CoA:Sphinganine(C18:1) N-acyltransferase | Tetracosanoyl-CoA + Phytosphingosine(C18:1) → CoA + Phytoceramide(C18:C24) | cytosol | - | - | -
r791: Phytoceramide(C18:C24) amidohydrolase | H2O + Phytoceramide(C18:C24) ⇌ Phytosphingosine(C18:1) | cytosol | - | - | -
r380: Hexacosanoyl-CoA:Sphinganine(C18:1) N-acyltransferase | Hexacosanoyl-CoA + Phytosphingosine(C18:1) → CoA + Phytoceramide(C18:C26) | cytosol | - | - | -
r793: Phytoceramide(C18:C24) amidohydrolase | H2O + Phytoceramide(C18:C26) ⇌ Phytosphingosine(C18:1) | cytosol | - | - | -
r595: ATP:Phytosphingosine(C20:1) 1-phosphotransferase | ATP + Phytosphingosine(C18:1) → ADP + Phytosphingosine(C18:1) 1-phosphate | cytosol | - | - | -
r377: Tetracosanoyl-CoA:Sphinganine(C18:1) N-acyltransferase | Tetracosanoyl-CoA + Sphinganine(C18:1) → CoA + Dihydroceramide(C18:C24) | cytosol | - | - | -
r378: Hexacosanoyl-CoA:Sphinganine(C18:1) N-acyltransferase | Hexacosanoyl-CoA + Sphinganine(C18:1) → CoA + Dihydroceramide(C18:C26) | cytosol | - | - | -
r592: ATP:Sphinganine(C18:1) 1-phosphotransferase | ATP + Sphinganine(C18:1) → ADP + Sphinganine(C18:1) 1-phosphate | cytosol | - | - | -
r872: Sphinganine(C18:1) 1-phosphate palmitaldehyde-lyase | Sphinganine(C18:1) 1-phosphate → Ethanolamine phosphate + Hexadecenal | cytosol | - | - | -
r952: ethanolamine-phosphate phosphate-lyase | H2O + Ethanolamine phosphate → Orthophosphate + Acetaldehyde + NH3 | cytosol | - | - | -
r189: hexadecanal:NADP+ delta2-oxidoreductase | H+ + NADPH + Hexadecenal → NADP+ + Hexadecanal | cytosol | - | - | -
r173: hexadecanal:NAD+ oxidoreductase | H2O + NAD+ + Hexadecanal ⇌ NADH + H+ + Hexadecanoic acid | cytosol | - | - | -
r410: Palmitoyl-CoA:L-serine C-palmitoyltransferase (decarboxylating) | L-Serine + Octadecanoyl-CoA → CoA + CO2 + 3-Dehydrosphinganine(C20:1) | cytosol | - | - | -
r31: sphinganine:NADP+ 3-oxidoreductase | NADPH + 3-Dehydrosphinganine(C20:1) → NADP(+) + Sphinganine(C20:1) | cytosol | - | - | -
r118: Sphinganine(C20:1), NADPH: oxygen oxidoreductase | H+ + NADPH + Oxygen + Sphinganine(C20:1) ⇌ H2O + NADP+ + Phytosphingosine(C20:1) | cytosol | - | - | -
r381: Tetracosanoyl-CoA:Sphinganine(C20:1) N-acyltransferase | Tetracosanoyl-CoA + Phytosphingosine(C20:1) → CoA + Phytoceramide(C20:C24) | cytosol | - | - | -
r792: Phytoceramide(C20:C24) amidohydrolase | H2O + Phytoceramide(C20:C24) ⇌ Phytosphingosine(C20:1) | cytosol | - | - | -
r382: Hexacosanoyl-CoA:Sphinganine(C20:1) N-acyltransferase | Hexacosanoyl-CoA + Phytosphingosine(C20:1) → CoA + Phytoceramide(C20:C26) | cytosol | - | - | -
r794: Phytoceramide(C20:C24) amidohydrolase | H2O + Phytoceramide(C20:C26) ⇌ Phytosphingosine(C20:1) | cytosol | - | - | -
r594: ATP:Phytosphingosine(C20:1) 1-phosphotransferase | ATP + Phytosphingosine(C20:1) → ADP + Phytosphingosine(C20:1) 1-phosphate | cytosol | - | - | -
r375: Tetracosanoyl-CoA:Sphinganine(C20:1) N-acyltransferase | Tetracosanoyl-CoA + Sphinganine(C20:1) → CoA + Dihydroceramide(C20:C24) | cytosol | - | - | -
r376: Hexacosanoyl-CoA:Sphinganine(C20:1) N-acyltransferase | Hexacosanoyl-CoA + Sphinganine(C20:1) → CoA + Dihydroceramide(C20:C26) | cytosol | - | - | -
r593: ATP:Sphinganine(C20:1) 1-phosphotransferase | ATP + Sphinganine(C20:1) → ADP + Sphinganine(C20:1) 1-phosphate | cytosol | - | - | -
r873: Sphinganine(C20:1)-1-phosphate palmitaldehyde-lyase | Sphinganine(C20:1) 1-phosphate → Ethanolamine phosphate + Octadecenal | cytosol | - | - | -
r190: hexadecanal:NADP+ delta2-oxidoreductase | H+ + NADPH + Octadecenal → NADP+ + Octadecanal | cytosol | - | - | -
r174: hexadecanal:NAD+ oxidoreductase | H2O + NAD+ + Octadecanal ⇌ NADH + H+ + Octadecanoic acid | cytosol | - | - | -
r591: ATP:sphingosine 1-phosphotransferase; | ATP + Sphingosine → ADP + Sphingosine 1-phosphate | cytosol | - | - | -
r1222: Sphinganine-1-phosphate pamlmitaldehyde-lyase | Sphingosine 1-phosphate → Ethanolamine phosphate + Hexadecenal | cytosol | - | - | -